Path2Models BMID000000140523: C5-Branched dibasic acid metabolism
Organism: Corynebacterium diphtheriae (strain ATCC 27012 / C7 (beta))
5 reactions and 9 genes.
The model assigns no subsystems; reactions are grouped by the KEGG pathway of their KEGG reaction, so a group may be only a fragment of its pathway. Arrows are two-way because the pipeline did not curate directions.

- H2O + citraconate(2-) ⇌ D-erythro-3-methylmalate(2-) in the intracellular. R03898 (EC 4.2.1.35), encoded by CDC7B_1049 or CDC7B_1050.
- NADH(2-) + CO(2) + 2-oxobutanoate ⇌ D-erythro-3-methylmalate(2-) + NAD(+) in the intracellular. (2R,3S)-3-methylmalate:NAD+ oxidoreductase (EC 1.1.1.85, 1.1.1.n5), encoded by CDC7B_1025.
- H2O + citraconate(2-) ⇌ D-citramalate(2-) in the intracellular. (R)-2-Methylmalate hydro-lyase (EC 4.2.1.35), encoded by CDC7B_1049 or CDC7B_1050.
- H(+) + 2 pyruvate ⇌ CO(2) + 2-acetyllactate in the intracellular. pyruvate:pyruvate acetaldehydetransferase (decarboxylating) (EC 2.2.1.6, 4.1.3.18), encoded by CDC7B_1018 or CDC7B_1019 or MetaCyc_GHGE_1043_MONOMER or MetaCyc_GHGE_1044_MONOMER.
- H(+) + 2-acetyllactate ⇌ CO(2) + (R)-acetoin in the intracellular. 2-Acetolactate carboxy-lyase (EC 4.1.1.5), encoded by CDC7B_0903 or MetaCyc_GHGE_927_MONOMER.